One subsystem of Pseudomonas_aeruginosa_RMI_SEED_model (liaochen1988/Source_code_for_Pseudomonas_Metabolomics_Paper), a genome-scale metabolic model of Pseudomonas aeruginosa: 10 reactions and 22 genes.
The model file names no subsystems; reactions are grouped by the subsystem or pathway that their identifiers have in BiGG, VMH, KEGG or MetaCyc, so a group may be only a fragment of its pathway.

reaction | equation | compartment | EC | gene rule | PMID
2-phenylacetamide amidohydrolase | H2O + H+ + 2-Phenylacetamide ⇌ NH3 + PACT | cytosol_0 | 3.5.1.4 | fig|287.6626.peg.1251 or fig|287.6626.peg.1533 or fig|287.6626.peg.1759 | -
Phenylacetaldehyde:NAD+ oxidoreductase | H2O + NAD + alpha-Tolualdehyde ⇌ NADH + H+ + PACT | cytosol_0 | 1.2.1.39, 1.2.1.5 | fig|287.6626.peg.965 | -
acetaldehyde:NAD+ oxidoreductase (CoA-acetylating) | NAD + CoA + Acetaldehyde ⇌ NADH + Acetyl-CoA + H+ | cytosol_0 | 1.2.1.10 | fig|287.6626.peg.4056 | -
L Phenylalanine tetrahydrobiopterin oxygen oxidoreductase 4 hydroxylating | O2 + L-Phenylalanine + Tetrahydrobiopterin → H2O + L-Tyrosine + Dihydrobiopterin | cytosol_0 | 1.14.16.1 | fig|287.6626.peg.5226 | -
L phenylalanine carboxy lyase phenylethylamine forming | L-Phenylalanine + H+ → CO2 + Phenethylamine | cytosol_0 | 4.1.1.28, 4.1.1.53 | fig|287.6626.peg.1369 | -
(S)-3-hydroxyacyl-CoA:NAD+ oxidoreductase | NAD + 4 H+ + (3S)-3-Hydroxyadipyl-CoA ⇌ NADH + 3-Oxoadipyl-CoA | cytosol_0 | 1.1.1.157, 1.1.1.35 | (unknown gene and (fig|287.6626.peg.2122 or fig|287.6626.peg.2835 or fig|287.6626.peg.4451 or fig|287.6626.peg.6104 or fig|287.6626.peg.4336)) or (fig|287.6626.peg.4336 or fig|287.6626.peg.6104 or fig|287.6626.peg.4451 or fig|287.6626.peg.2122 or fig|287.6626.peg.2835) | -
4 hydroxy 2 oxopentanoate pyruvate lyase acetaldehyde forming | Pyruvate + Acetaldehyde ⇌ 4-Hydroxy-2-oxovalerate | cytosol_0 | 4.1.3.39 | fig|287.6626.peg.4996 or fig|287.6626.peg.4996 | -
L phenylalanine ammonia lyase trans cinnamate forming | L-Phenylalanine ⇌ NH3 + (E)-Cinnamate | cytosol_0 | 4.3.1.24, 4.3.1.25, 4.3.1.5 | fig|287.6626.peg.5998 or fig|287.6626.peg.6003 | -
L-Phenylalanine:2-oxoglutarate aminotransferase | 2-Oxoglutarate + L-Phenylalanine ⇌ L-Glutamate + Phenylpyruvate | cytosol_0 | 2.6.1.1, 2.6.1.5, 2.6.1.57 | fig|287.6626.peg.1991 or (fig|287.6626.peg.1972 and fig|287.6626.peg.3437) or fig|287.6626.peg.2860 or (fig|287.6626.peg.5228 or fig|287.6626.peg.1991) | -
Phenylpyruvate:oxygen oxidoreductase (hydroxylating,decarboxylating) | O2 + Phenylpyruvate → CO2 + 2-Hydroxyphenylacetate | cytosol_0 | 1.13.11.27 | (fig|287.6626.peg.258 or fig|287.6626.peg.5233) or (fig|287.6626.peg.258 or fig|287.6626.peg.5233) | -

Genes: fig|287.6626.peg.1251, fig|287.6626.peg.1533, fig|287.6626.peg.1759, fig|287.6626.peg.4056, fig|287.6626.peg.258, fig|287.6626.peg.5233, fig|287.6626.peg.5226, fig|287.6626.peg.1369, fig|287.6626.peg.2122, fig|287.6626.peg.2835, fig|287.6626.peg.4451, fig|287.6626.peg.6104, fig|287.6626.peg.4336, fig|287.6626.peg.4996, fig|287.6626.peg.965, fig|287.6626.peg.5998, fig|287.6626.peg.6003, fig|287.6626.peg.1991, fig|287.6626.peg.1972, fig|287.6626.peg.3437, fig|287.6626.peg.2860, fig|287.6626.peg.5228

Subsystem: Phenylalanine metabolism